Pyruvate metabolism in Pseudomonas putida PA14H7
Subsystem of EMBL GEMs Pseudomonas putida PA14H7, a genome-scale metabolic model of Pseudomonas putida PA14H7. It holds 11 reactions and 13 genes.
The model file names no subsystems; reactions are grouped by the subsystem or pathway that their identifiers have in BiGG, VMH, KEGG or MetaCyc, so a group may be only a fragment of its pathway.

reaction | equation | compartment | EC | gene rule | PMID
Acetyl-CoA synthetase | Acetate + ATP + CoA => Acetyl-CoA + AMP + Diphosphate | cytosol | 6.2.1.1 | WP_038995241.1 or WP_038996456.1 or WP_038998676.1 | -
Phosphotransacetylase | Acetyl-CoA + Phosphate <=> Acetyl phosphate + CoA | cytosol | 2.3.1.8 | WP_038997112.1 | -
Succinyl-CoA:acetate CoA transferase | Acetate + Succinyl-CoA <=> Acetyl-CoA + Succinate | cytosol | 2.8.3.18 | WP_038997788.1 | -
Aldose reductase (acetol) | Acetol + H+ + NADPH => (S)-Propane-1,2-diol + NADP+ | cytosol | - | - | -
(S)-Malate:(acceptor) oxidoreductase | FAD + L-Malate => FADH2 + Oxaloacetate | cytosol | 1.1.5.4 | WP_038994309.1 | -
Oxaloacetate decarboxylase | H+ + Oxaloacetate => CO2 + Pyruvate | cytosol | 4.1.1.3 | WP_038997961.1 | -
D-lactate dehydrogenase | D-Lactate + NAD+ <=> H+ + NADH + Pyruvate | cytosol | 1.1.1.28 | WP_038993904.1 | -
Pyruvate decarboxylase | H+ + Pyruvate => Acetaldehyde + CO2 | cytosol | 4.1.1.1 | WP_038998796.1 | -
Alcohol dehydrogenase  reverse rxn  acetaldehyde   ethanol | Acetaldehyde + H+ + NADH => Ethanol + NAD+ | cytosol | 1.1.1.71 | WP_038994604.1 or WP_038998637.1 | -
Alcohol dehydrogenase (ethanol) | Ethanol + NAD+ <=> Acetaldehyde + H+ + NADH | cytosol | 1.1.1.71 | WP_038994604.1 or WP_038996142.1 or WP_038996720.1 or WP_038998637.1 | -
D-Lactaldehyde NAD+ oxidoreductase (glutathione-formylating) | Reduced glutathione + D-Lactaldehyde + NAD+ <=> H+ + (R)-S-Lactoylglutathione + NADH | cytosol | - | WP_038996720.1 | -

Genes: WP_038995241.1, WP_038996456.1, WP_038998676.1, WP_038994604.1, WP_038998637.1, WP_038996142.1, WP_038996720.1, WP_038994309.1, WP_038993904.1, WP_038997961.1, WP_038997112.1, WP_038998796.1, WP_038997788.1